One carbon pool by folate in Linum usitatissimum
Subsystem of Linum_usitatissimum_SEED_model (dengxiao01/model_contorl), a genome-scale metabolic model of Linum usitatissimum. It holds 14 reactions and 22 genes.
The model file names no subsystems; reactions are grouped by the subsystem or pathway that their identifiers have in BiGG, VMH, KEGG or MetaCyc, so a group may be only a fragment of its pathway.

1. 5,6,7,8-Tetrahydrofolate:NADP+ oxidoreductase (rxn00686_c0), EC 1.5.1.3
   NADP + Tetrahydrofolate <-> NADPH + H+ + Dihydrofolate  (cytosol_0)
   Genes: Lus10040434

2. 5,6,7,8-Tetrahydrofolate:NADP+ oxidoreductase (rxn00686_m0), EC 1.5.1.3
   NADP + Tetrahydrofolate <-> NADPH + H+ + Dihydrofolate  (mitochondria_0)
   Genes: Lus10040434

3. Formate:tetrahydrofolate ligase (ADP-forming) (rxn00690_c0), EC 6.3.4.3
   ATP + Formate + Tetrahydrofolate <-> ADP + Phosphate + 10-Formyltetrahydrofolate  (cytosol_0)
   Genes: Lus10039200 or Lus10013741

4. 5,10-Methenyltetrahydrofolate 5-hydrolase(decyclizing) (rxn01211_c0), EC 3.5.4.9
   H2O + 5-10-Methenyltetrahydrofolate <-> H+ + 10-Formyltetrahydrofolate  (cytosol_0)
   Genes: Lus10034187 or Lus10018843 or Lus10011368 or Lus10006425 or Lus10043398 or Lus10017822

5. 5,10-methylenetetrahydrofolate:NADP+ oxidoreductase (rxn00907_d0), EC 1.5.1.5
   NADP + 5-10-Methylenetetrahydrofolate <-> NADPH + 5-10-Methenyltetrahydrofolate  (stroma_0)
   Genes: Lus10034187 or Lus10018843 or Lus10011368 or Lus10006425 or Lus10043398 or Lus10017822

6. 5,10-Methenyltetrahydrofolate 5-hydrolase(decyclizing) (rxn01211_d0), EC 3.5.4.9
   H2O + 5-10-Methenyltetrahydrofolate <-> H+ + 10-Formyltetrahydrofolate  (stroma_0)
   Genes: Lus10034187 or Lus10018843 or Lus10011368 or Lus10006425 or Lus10043398 or Lus10017822

7. S Aminomethyldihydrolipoylprotein 6S tetrahydrofolate aminomethyltransferase ammonia forming d0 (rxn01652_d0), EC 2.1.2.10
   H2O + 5-10-Methenyltetrahydrofolate <-> H+ + 5-Formyltetrahydrofolate  (stroma_0)
   Genes: Lus10022557 or Lus10042923 or Lus10039629 or Lus10005916 or Lus10043157 or Lus10032592 or Lus10028218 or Lus10029559 or Lus10022391 or Lus10015471 or Lus10019942

8. 5,10-methylenetetrahydrofolate:NADP+ oxidoreductase (rxn00907_m0), EC 1.5.1.5
   NADP + 5-10-Methylenetetrahydrofolate <-> NADPH + 5-10-Methenyltetrahydrofolate  (mitochondria_0)
   Genes: Lus10034187 or Lus10018843 or Lus10011368 or Lus10006425 or Lus10043398 or Lus10017822

9. 5,10-Methenyltetrahydrofolate 5-hydrolase(decyclizing) (rxn01211_m0), EC 3.5.4.9
   H2O + 5-10-Methenyltetrahydrofolate <-> H+ + 10-Formyltetrahydrofolate  (mitochondria_0)
   Genes: Lus10034187 or Lus10018843 or Lus10011368 or Lus10006425 or Lus10043398 or Lus10017822

10. S Aminomethyldihydrolipoylprotein 6S tetrahydrofolate aminomethyltransferase ammonia forming m0 (rxn01652_m0), EC 2.1.2.10
   H2O + 5-10-Methenyltetrahydrofolate <-> H+ + 5-Formyltetrahydrofolate  (mitochondria_0)
   Genes: Lus10022557 or Lus10042923 or Lus10039629 or Lus10005916 or Lus10043157 or Lus10032592 or Lus10028218 or Lus10029559 or Lus10022391 or Lus10015471 or Lus10019942

11. 5-Formyltetrahydrofolate cyclo-ligase (ADP-forming) (rxn01653_m0), EC 6.3.3.2
   ATP + 5-Formyltetrahydrofolate -> ADP + Phosphate + 5-10-Methenyltetrahydrofolate  (mitochondria_0)
   Genes: unknown gene

12. 5-methyltetrahydrofolate:NAD+ oxidoreductase (rxn04954_c0), EC 1.5.1.20
   NAD + 5-Methyltetrahydrofolate <-> NADH + H+ + 5-10-Methylenetetrahydrofolate  (cytosol_0)
   Genes: Lus10027078 or Lus10025610

13. 5,10-methylenetetrahydrofolate:NADP+ oxidoreductase (rxn00907_c0), EC 1.5.1.5
   NADP + 5-10-Methylenetetrahydrofolate <-> NADPH + 5-10-Methenyltetrahydrofolate  (cytosol_0)
   Genes: Lus10034187 or Lus10018843 or Lus10011368 or Lus10006425 or Lus10043398 or Lus10017822

14. S Aminomethyldihydrolipoylprotein 6S tetrahydrofolate aminomethyltransferase ammonia forming (rxn01652_c0), EC 2.1.2.10
   H2O + 5-10-Methenyltetrahydrofolate <-> H+ + 5-Formyltetrahydrofolate  (cytosol_0)
   Genes: Lus10022557 or Lus10042923 or Lus10039629 or Lus10005916 or Lus10043157 or Lus10032592 or Lus10028218 or Lus10029559 or Lus10022391 or Lus10015471 or Lus10019942

Genes: Lus10040434, Lus10039200, Lus10013741, Lus10034187, Lus10018843, Lus10011368, Lus10006425, Lus10043398, Lus10017822, Lus10022557, Lus10042923, Lus10039629, Lus10005916, Lus10043157, Lus10032592, Lus10028218, Lus10029559, Lus10022391, Lus10015471, Lus10019942, Lus10027078, Lus10025610